reduced_model_S16 (LewisLabUCSD/iCHO3K): VALINE, LEUCINE, AND ISOLEUCINE METABOLISM
Organism: an organism or community that the file does not name
32 reactions and 39 genes.

- 2-oxoglutarate + l-isoleucine <-> l-glutamate(1-) + (s)-3-methyl-2-oxopentanoate in the cytosol. isoleucine transaminase (EC 2.6.1.42), encoded by Bcat1.
- 2-oxoglutarate + l-leucine <-> l-glutamate(1-) + 4-methyl-2-oxopentanoate in the cytosol. leucine transaminase (EC 2.6.1.42, 2.6.1.6, 2.6.1.67), encoded by Bcat1.
- 2-oxoglutarate + l-valine <-> l-glutamate(1-) + 3-methyl-2-oxobutanoate in the cytosol. valine transaminase (EC 2.6.1.42, 2.6.1.6), encoded by Bcat1.
- CoA + NAD+ + 4-methyl-2-oxopentanoate -> NADH + co2 + isovaleryl-coa in the mitochondrion. 2-oxoisovalerate dehydrogenase (acylating; 4-methyl-2-oxopentaoate), mitochondrial (EC 1.2.1, 1.2.1.25), encoded by (LOC100759869 and Bckdhb and Bckdha and Dld) or (Bckdha and Bckdhb and LOC100759869 and LOC100774281).
- FAD + isovaleryl-coa -> FADH2 + 3-methylbut-2-enoyl-coa in the mitochondrion. acyl-CoA dehydrogenase (isovaleryl-CoA), mitochondrial (EC 1.3.8.4, 1.3.8.7, 1.3.99.10), encoded by Ivd.
- atp c10h12n5o13p3 + bicarbonate + 3-methylbut-2-enoyl-coa -> H+ + adp c10h12n5o10p2 + phosphate + 3-methylglutaconyl-coa in the mitochondrion. methylcrotonoyl-CoA carboxylase, mitochondrial (EC 6.4.1.4), encoded by Mccc1 and Mccc2.
- h2o + 3-methylglutaconyl-coa <-> hydroxymethylglutaryl coa c27h39n7o20p3s in the mitochondrion. methylglutaconyl-CoA hydratase (reversible), mitochondrial (EC 4.2.1.18), encoded by Auh.
- ubiquinone-10 + isovaleryl-coa <-> ubiquinol-10 + 3-methylbut-2-enoyl-coa in the mitochondrion. 3-Methylbutanoyl Coenzyme A: (Acceptor) 2, 3-Oxidoreductase Valine, Leucine And Isoleucine Degradation, encoded by Acadm or Ivd.
- CoA + NAD+ + 3-methyl-2-oxobutanoate -> NADH + co2 + isobutyryl-coa in the mitochondrion. 2-oxoisovalerate dehydrogenase (acylating; 3-methyl-2-oxobutanoate), mitochondrial (EC 1.2.1.25), encoded by (LOC100759869 and Bckdhb and Bckdha and Dld) or (Bckdha and Bckdhb and LOC100759869 and LOC100774281).
- FAD + isobutyryl-coa -> FADH2 + 2-methylprop-2-enoyl-coa in the mitochondrion. acyl-CoA dehydrogenase (isobutyryl-CoA), mitochondrial (EC 1.3.8, 1.3.99.3), encoded by Acadsb.
- h2o + 2-methylprop-2-enoyl-coa <-> (s)-3-hydroxyisobutyryl-coa in the mitochondrion. 3-hydroxyacyl-CoA dehydratase (3-hydroxyisobutyryl-CoA) (mitochondria) (EC 4.2.1.17), encoded by Echs1 or (Hadha and Hadhb) or Ehhadh.
- h2o + (s)-3-hydroxyisobutyryl-coa -> CoA + H+ + 3-hydroxy-2-methylpropanoate in the mitochondrion. 3-hydroxyisobutyryl-CoA hydrolase, mitochondrial (EC 3.1.2.4), encoded by Hibch.
- NAD+ + 3-hydroxy-2-methylpropanoate <-> H+ + NADH + 2-methyl-3-oxopropanoate in the mitochondrion. 3-hydroxyisobutyrate dehydrogenase, mitochondrial (EC 1.1.1.31), encoded by Hibadh.
- CoA + NAD+ + 2-methyl-3-oxopropanoate -> NADH + co2 + propanoyl-coa in the mitochondrion. methylmalonate-semialdehyde dehydrogenase (EC 1.2.1.27), encoded by Aldh6a1.
- CoA + 2-methyl-3-acetoacetyl-coa <-> acetyl-coa + propanoyl-coa in the mitochondrion. acetyl-CoA C-acetyltransferase, mitochondrial (EC 2.3.1.16, 2.3.1.9), encoded by Acat1.
- atp c10h12n5o13p3 + bicarbonate + propanoyl-coa -> H+ + adp c10h12n5o10p2 + phosphate + (s)-methylmalonyl-coa(5-) in the mitochondrion. Propionyl-CoA carboxylase, mitochondrial (EC 6.4.1.3), encoded by Pccb and Pcca.
- H+ + (s)-methylmalonyl-coa(5-) -> co2 + propanoyl-coa in the mitochondrion. Methylmalonyl-CoA decarboxylase, mitochondrial (EC 4.1.1.41, 4.1.1.9), encoded by Mlycd.
- (r)-methylmalonyl-coa(5-) <-> (s)-methylmalonyl-coa(5-) in the mitochondrion. methylmalonyl-CoA epimerase/racemase (EC 5.1.99.1), encoded by Mcee.
- h2o + (s)-methylmalonyl-coa(5-) -> CoA + H+ + methylmalonate in the mitochondrion. (S)-Methylmalonyl-CoA hydrolase (EC 3.1.2.17), encoded by Acsf3 or Acsf2.
- h2o + NAD+ + 2-methyl-3-oxopropanoate <-> 2 H+ + NADH + methylmalonate in the mitochondrion. (S)-Methylmalonate semialdehyde:NAD+ oxidoreductase, mitochondrial (EC 1.2.1.3), encoded by Aldh7a1 or Aldh2 or LOC100757658 or Aldh9a1 or Aldh1b1.
- CoA + NAD+ + 2-methyl-3-oxopropanoate -> H+ + NADH + (r)-methylmalonyl-coa(5-) in the mitochondrion. malonate-semialdehyde dehydrogenase (acetylating), mitochondrial (EC 1.2.1.18), encoded by Aldh6a1.
- (r)-methylmalonyl-coa(5-) <-> succinyl-coa in the mitochondrion. methylmalonyl-CoA mutase (EC 5.4.99.2), encoded by Mmut.
- succinyl-coa + acetoacetate <-> succinate + acetoacetyl-coa in the mitochondrion. 3-oxoacid CoA-transferase (EC 2.8.3.5), encoded by Oxct1 or LOC100771204 or LOC100772647 or LOC113833845.
- h2o + 2-methylprop-2-enoyl-coa -> 3-hydroxyisobutyryl coenzyme a in the mitochondrion. (S)-3-Hydroxyisobutyryl Coenzyme A Hydro-Lyase Valine, Leucine And Isoleucine Degradation, encoded by Hadha and Ehhadh and Echs1.
- ubiquinone-10 + isobutyryl-coa -> ubiquinol-10 + 2-methylprop-2-enoyl-coa in the mitochondrion. 2-Methylpropanoyl Coenzyme A:Oxygen 2, 3-Oxidoreductase Valine, Leucine And Isoleucine Degradation, encoded by Acads.
- dihydrolipoamide c8h17nos2 + isobutyryl-coa <-> CoA + s-(2-methylpropanoyl)-dihydrolipoamide in the mitochondrion. RE3326, encoded by Bckdhb.
- CoA + s-(2-methylpropanoyl)-dihydrolipoamide -> dihydrolipoamide c8h17nos2 + isobutyryl-coa in the mitochondrion. Dihydrolipoyllysine-residue (2-methylpropanoyl)transferase, Isovaleryl-CoA forming (EC 2.3.1.168), encoded by LOC100759869.
- CoA + NAD+ + (s)-3-methyl-2-oxopentanoate -> NADH + co2 + 2-methylbutanoyl-coa in the mitochondrion. 2-oxoisovalerate dehydrogenase (acylating; 3-methyl-2-oxopentanoate), mitochondrial (EC 1.2.1, 1.2.1.25), encoded by (LOC100759869 and Bckdhb and Bckdha and Dld) or (Bckdha and Bckdhb and LOC100759869 and LOC100774281).
- FAD + 2-methylbutanoyl-coa -> FADH2 + trans-2-methylbut-2-enoyl-coa in the mitochondrion. acyl-CoA dehydrogenase (2-methylbutanoyl-CoA), mitochondrial (EC 1.3.99.3), encoded by Acadsb.
- h2o + trans-2-methylbut-2-enoyl-coa <-> (s)-3-hydroxy-2-methylbutyryl-coa in the mitochondrion. 2-Methylprop-2-enoyl-CoA (2-Methylbut-2-enoyl-CoA), mitochondrial (EC 4.2.1.17), encoded by Echs1 or (Hadha and Hadhb) or Ehhadh.
- NAD+ + (s)-3-hydroxy-2-methylbutyryl-coa <-> H+ + NADH + 2-methyl-3-acetoacetyl-coa in the mitochondrion. 3-hydroxyacyl-CoA dehydrogenase (2-Methylacetoacetyl-CoA), mitochondrial (EC 1.1.1.178, 1.1.1.35), encoded by Hsd17b10 or Ehhadh or Hadh.
- ubiquinone-10 + 2-methylbutanoyl-coa <-> ubiquinol-10 + trans-2-methylbut-2-enoyl-coa in the mitochondrion. (S)-2-Methylbutanoyl Coenzyme A:Acceptor 2, 3-Oxidoreductase Valine, Leucine And Isoleucine Degradation, encoded by (Acadm and Acadsb) or (Acadsb and Acads).

Genes: LOC100759869, Hibch, Acat1, Acadsb, Ivd, Echs1, Hadha, Hadhb, Ehhadh, Hsd17b10, Hadh, Hibadh, Bcat1, Mccc1, Mccc2, Auh, Mlycd, Mcee, Mmut, Aldh6a1, Oxct1, LOC100771204, LOC100772647, LOC113833845, Bckdhb, Bckdha, Dld, LOC100774281, Pccb, Pcca, Acads, Acsf3, Acsf2, Acadm, Aldh7a1, Aldh2, LOC100757658, Aldh9a1, Aldh1b1